E. coli iJR904 (bioasp/meneco-pp): Glycolysis / Gluconeogenesis
Organism: an organism or community that the file does not name
17 reactions.
The model file names no subsystems; reactions are grouped by the subsystem or pathway that their identifiers have in BiGG, VMH, KEGG or MetaCyc, so a group may be only a fragment of its pathway.

- D-Glycerate 2-phosphate <-> Phosphoenolpyruvate + H2O in the cytosol. Enolase (EC 4.2.1.11), no gene assigned.
- ADP C10H12N5O10P2 + H+ + Phosphoenolpyruvate -> Pyruvate + ATP C10H12N5O13P3 in the cytosol. Pyruvate kinase (EC 2.7.1.40), no gene assigned.
- CoA + NAD+ + Pyruvate -> CO2 + Acetyl-CoA + NADH in the cytosol. Pyruvate dehydrogenase (EC 1.2.1, 1.2.1.51, 1.2.4.1), no gene assigned.
- ATP C10H12N5O13P3 + H2O + Pyruvate -> Phosphoenolpyruvate + 2 H+ + Phosphate + AMP C10H12N5O7P in the cytosol. Phosphoenolpyruvate synthase (EC 2.7.9.2), no gene assigned.
- D-Glycerate 2-phosphate <-> 3-Phospho-D-glycerate in the cytosol. Phosphoglycerate mutase (EC 5.4.2.1, 5.4.2.11, 5.4.2.12), no gene assigned.
- 3-Phospho-D-glycerate + ATP C10H12N5O13P3 <-> ADP C10H12N5O10P2 + 3-Phospho-D-glyceroyl phosphate in the cytosol. Phosphoglycerate kinase (EC 2.7.2.3), no gene assigned.
- Glyceraldehyde 3-phosphate + NAD+ + Phosphate <-> H+ + 3-Phospho-D-glyceroyl phosphate + NADH in the cytosol. Glyceraldehyde-3-phosphate dehydrogenase (EC 1.2.1.12, 1.2.1.59), no gene assigned.
- D-Fructose 6-phosphate <-> Glyceraldehyde 3-phosphate + Dihydroxyacetone in the cytosol. Fructose 6-phosphate aldolase (EC 4.1.2), no gene assigned.
- D-Fructose 1,6-bisphosphate <-> Glyceraldehyde 3-phosphate + Dihydroxyacetone phosphate in the cytosol. Fructose-bisphosphate aldolase (EC 4.1.2.13), no gene assigned.
- Dihydroxyacetone phosphate <-> Glyceraldehyde 3-phosphate in the cytosol. Triose-phosphate isomerase (EC 5.3.1.1), no gene assigned.
- D-Glucose 1-phosphate + H2O -> Phosphate + glc-D in the cytosol. Glucose-1-phosphatase (EC 3.1.3.10), no gene assigned.
- ATP C10H12N5O13P3 + glc-D -> ADP C10H12N5O10P2 + H+ + D-Glucose 6-phosphate in the cytosol. Hexokinase (D-glucose:ATP) (EC 2.7.1.1, 2.7.1.2), no gene assigned.
- D-Glucose 6-phosphate <-> D-Fructose 6-phosphate in the cytosol. Glucose-6-phosphate isomerase (EC 5.3.1.9), no gene assigned.
- ATP C10H12N5O13P3 + D-Fructose 6-phosphate -> ADP C10H12N5O10P2 + H+ + D-Fructose 1,6-bisphosphate in the cytosol. Phosphofructokinase (EC 2.7.1.11), no gene assigned.
- Glycogen C6H10O5 + Phosphate -> D-Glucose 1-phosphate in the cytosol. Glycogen phosphorylase, no gene assigned.
- ATP C10H12N5O13P3 + D-Glucose 1-phosphate + H+ -> ADPglucose C16H23N5O15P2 + Diphosphate in the cytosol. Glucose-1-phosphate adenylyltransferase (EC 2.7.7.27), no gene assigned.
- ADPglucose C16H23N5O15P2 -> Glycogen C6H10O5 + ADP C10H12N5O10P2 + H+ in the cytosol. Glycogen synthase (ADPGlc) (EC 2.4.1.21), no gene assigned.